1598.864 (emmamglass/ProbioticsAndWomensHealth): Pyrimidine metabolism
Organism: Limosilactobacillus reuteri
65 reactions and 50 genes.
The model file names no subsystems; reactions are grouped by the subsystem or pathway that their identifiers have in BiGG, VMH, KEGG or MetaCyc, so a group may be only a fragment of its pathway.
Gene identifiers with a prefix, such as sfa:Sfla_2548, appear to be sequence matches in KEGG and can belong to other species.

reaction | equation | compartment | EC | gene rule | PMID
5-Methylcytosine aminohydrolase | 5-Methylcytosine + H2O + H+ <-> Thymine + NH3 | cytosol | 3.5.4.1 | sfa:Sfla_2548 or tas:TASI_1310 or lre:Lreu_0258 | -
Thymidine:Phosphate Deoxy-Alpha-D-Ribosyltransferase | Thymidine + Phosphate <-> deoxyribose-1-phosphate + Thymine | cytosol | 2.4.2.2, 2.4.2.4 | lre:Lreu_0113 | -
5,6-Dihydrothymine:NAD+ oxidoreductase | Dihydrothymine + NAD <-> NADH + H+ + Thymine | cytosol | 1.3.1.1 | lre:Lreu_1309 or lre:Lreu_1310 | -
deoxyuridine:orthophosphate 2-deoxy-D-ribosyltransferase | Deoxyuridine + Phosphate <-> Uracil + deoxyribose-1-phosphate | cytosol | 2.4.2.1, 2.4.2.23, 2.4.2.3 | lre:Lreu_0113 or lre:Lreu_0114 | -
UMP diphosphorylase | Uracil + PRPP -> UMP + PPi + H+ | cytosol | 2.4.2.9 | lre:Lreu_0456 or lre:Lreu_0071 | -
Ump Kinase | ATP + H+ + UMP <-> ADP + UDP | cytosol | 2.7.4.14, 2.7.4.22, 2.7.4.4 | lre:Lreu_0762 or lre:Lreu_0686 | -
Rxnqt-4150 | H2O + UMP -> Phosphate + Uridine | cytosol | 3.1.3.5 | bana:BARAN1_0251 or lre:Lreu_1029 | -
Uridine:Phosphate Alpha-D-Ribosyltransferase | Uridine + Phosphate <-> Uracil + Ribose 1-phosphate | cytosol | 2.4.2.2, 2.4.2.3 | lre:Lreu_0113 | -
5,6-Dihydrouracil:NAD+ oxidoreductase | Hydrouracil + NAD <-> NADH + H+ + Uracil | cytosol | 1.3.1.1 | lre:Lreu_1309 or lre:Lreu_1310 | -
Cytidine:orthophosphate alpha-D-ribosyltransferase | Cytosine + Ribose 1-phosphate -> Cytidine + Phosphate | cytosol | 2.4.2.2 | lre:Lreu_0113 | -
dCTP:cytidine 5'-phosphotransferase | dCTP + Cytidine <-> CMP + H+ + dCDP | cytosol | 2.7.1.48 | lre:Lreu_1215 | -
2'-Deoxycytidine diphosphate:oxidized-thioredoxin 2'-oxidoreductase | CDP + trdrd <-> dCDP + H2O + trdox | cytosol | 1.17.4.1 | lre:Lreu_0323 or jpo:G7058_09485 or lre:Lreu_0322 | -
Cytidylate Kinase | ATP + H+ + dCMP <-> ADP + dCDP | cytosol | 2.7.4.14, 2.7.4.25 | lre:Lreu_0762 | -
Dcdp Phosphotransferase | ATP + dCDP <-> dCTP + ADP | cytosol | 2.7.4.6 | lre:Lreu_0202 | -
dCTP:uridine 5'-phosphotransferase | Uridine + dCTP <-> H+ + UMP + dCDP | cytosol | 2.7.1.48 | lre:Lreu_1215 | -
ITP:uridine 5'-phosphotransferase | ITP + Uridine <-> H+ + IDP + UMP | cytosol | 2.7.1.48 | lre:Lreu_1215 | -
ITP:cytidine 5'-phosphotransferase | ITP + Cytidine <-> CMP + H+ + IDP | cytosol | 2.7.1.48 | lre:Lreu_1215 | -
dUTP:uridine 5'-phosphotransferase | Uridine + dUTP <-> H+ + UMP + dUDP | cytosol | 2.7.1.48 | lre:Lreu_1215 | -
dGTP:uridine 5'-phosphotransferase | dGTP + Uridine <-> H+ + UMP + dGDP | cytosol | 2.7.1.48 | lre:Lreu_1215 | -
GTP:uridine 5'-phosphotransferase | GTP + Uridine <-> GDP + H+ + UMP | cytosol | 2.7.1.48 | lre:Lreu_1215 | -
UTP:uridine 5'-phosphotransferase | UTP + Uridine <-> UDP + H+ + UMP | cytosol | 2.7.1.48 | lre:Lreu_1215 | -
dTTP:uridine 5'-phosphotransferase | Uridine + TTP <-> H+ + UMP + dTDP | cytosol | 2.7.1.48 | lre:Lreu_1215 | -
ATP:uridine 5'-phosphotransferase | ATP + Uridine <-> ADP + H+ + UMP | cytosol | 2.7.1.48 | lre:Lreu_1215 | -
dATP:uridine 5'-phosphotransferase | dATP + Uridine <-> H+ + UMP + dADP | cytosol | 2.7.1.48 | lre:Lreu_1215 | -
dATP:cytidine 5'-phosphotransferase | dATP + Cytidine <-> CMP + H+ + dADP | cytosol | 2.7.1.48 | lre:Lreu_1215 | -
Thymidylate Kinase | ATP + H+ + dTMP <-> dTDP + ADP | cytosol | 2.7.4.12, 2.7.4.13, 2.7.4.9 | lre:Lreu_0330 | -
Dtdp Phosphotransferase | ATP + dTDP <-> TTP + ADP | cytosol | 2.7.4.6 | lre:Lreu_0202 | -
dTTP:cytidine 5'-phosphotransferase | TTP + Cytidine <-> CMP + H+ + dTDP | cytosol | 2.7.1.48 | lre:Lreu_1215 | -
dGTP:cytidine 5'-phosphotransferase | dGTP + Cytidine <-> CMP + H+ + dGDP | cytosol | 2.7.1.48 | lre:Lreu_1215 | -
2'-Deoxyuridine 5'-diphosphate:oxidized-thioredoxin | UDP + trdrd <-> dUDP + H2O + trdox | cytosol | 1.17.4.1 | lre:Lreu_0323 or jpo:G7058_09485 or lre:Lreu_0322 | -
ATP:dUMP phosphotransferase | ATP + H+ + dUMP <-> ADP + dUDP | cytosol | 2.7.4.4, 2.7.4.9 | lre:Lreu_0330 | -
Dudp Phosphotransferase | ATP + dUDP <-> ADP + dUTP | cytosol | 2.7.4.6 | lre:Lreu_0202 | -
Dutp Pyrophosphatase | dUTP + H2O -> dUMP + PPi + 2 H+ | cytosol | 3.6.1.19, 3.6.1.23 | ntr:B0W44_04475 or lre:Lreu_1276 or lre:Lreu_0300 or lre:Lreu_0542 | -
ATP:deoxyuridine 5'-phosphotransferase | ATP + Deoxyuridine <-> ADP + H+ + dUMP | cytosol | 2.7.1.21 | lre:Lreu_0451 | -
5'-Nucleotidase (Dump) | H2O + dUMP -> Phosphate + Deoxyuridine | cytosol | 3.1.3.5 | pow:IJ21_38440 or bana:BARAN1_0251 or lre:Lreu_1029 | -
5,10-Methylenetetrahydrofolate:dUMP C-methyltransferase | 5-10-Methylenetetrahydrofolate + dUMP -> dTMP + Dihydrofolate | cytosol | 2.1.1.45 | lre:Lreu_0769 | -
ATP:thymidine 5'-phosphotransferase | Thymidine + ATP <-> dTMP + ADP + H+ | cytosol | 2.7.1.21 | lre:Lreu_0451 | -
5'-nucleotidase (dTMP) | H2O + dTMP -> Phosphate + Thymidine | cytosol | 3.1.3.35, 3.1.3.5 | pow:IJ21_38440 or bana:BARAN1_0251 or lre:Lreu_1029 | -
Dcmp Aminohydrolase | H2O + H+ + dCMP <-> NH3 + dUMP | cytosol | 3.5.4.12 | lre:Lreu_0644 | -
dUTP:cytidine 5'-phosphotransferase | dUTP + Cytidine <-> CMP + H+ + dUDP | cytosol | 2.7.1.48 | lre:Lreu_1215 | -
Thioredoxin Reductase (Nadph) | trdox + NADPH + H+ <-> trdrd + NADP | cytosol | 1.6.4.5, 1.8.1.9 | git:C6V83_10585 or elm:ELI_0642 or eao:BD94_2274 or lre:Lreu_0376 or tum:CBW65_19860 or mcht:MCHIJ_41150 or lre:Lreu_1071 or cly:Celly_0879 | -
UTP:cytidine 5'-phosphotransferase | UTP + Cytidine <-> UDP + CMP + H+ | cytosol | 2.7.1.48 | lre:Lreu_1215 | -
ATP:cytidine 5'-phosphotransferase | ATP + Cytidine <-> ADP + CMP + H+ | cytosol | 2.7.1.-, 2.7.1.213, 2.7.1.48 | lre:Lreu_1215 | -
GTP:cytidine 5'-phosphotransferase | GTP + Cytidine <-> GDP + CMP + H+ | cytosol | 2.7.1.-, 2.7.1.48 | lre:Lreu_1215 | -
Cytosine aminohydrolase | Cytosine + H2O + H+ -> NH3 + Uracil | cytosol | 3.5.4.1 | sfa:Sfla_2548 or tas:TASI_1310 or lre:Lreu_0258 | -
CARBPSYN-RXN | H2O + 2 ATP + L-Glutamine + H2CO3 -> Carbamoylphosphate + 2 ADP + Phosphate + L-Glutamate + 2 H+ | cytosol | 6.3.5.5 | lre:Lreu_0085 or lrt:LRI_1037 or pgo:FSB84_08895 or haxi:HAALTHF_04080n or lre:Lreu_0086 or lre:Lreu_0931 | -
ASPCARBTRANS-RXN | L-Aspartate + Carbamoylphosphate -> N-Carbamoyl-L-aspartate + Phosphate + H+ | cytosol | 2.1.3.2 | lre:Lreu_0123 | -
Dihydroorotase | H+ + N-Carbamoyl-L-aspartate <-> S-Dihydroorotate + H2O | cytosol | 3.5.2.3 | lre:Lreu_0124 | -
(S)-Dihydroorotate:Nad+ Oxidoreductase | NAD + S-Dihydroorotate <-> Orotate + NADH + H+ | cytosol | 1.3.1.14, 1.3.3.2 | lre:Lreu_0125 | -
OPRT | PPi + H+ + Orotidylic acid <-> PRPP + Orotate | cytosol | 2.4.2.10 | lre:Lreu_0127 | -
P1,P4-Bis(5'-Uridyl)-Tetraphosphate Uridylohydrolase | UppppU + H2O -> UTP + H+ + UMP | cytosol | 3.6.1.17 | lre:Lreu_1639 | -
CTP synthase | H2O + ATP + L-Glutamine + UTP -> ADP + Phosphate + L-Glutamate + CTP + 2 H+ | cytosol | 6.3.4.2 | lre:Lreu_0230 | -
ATP:CDP phosphotransferase | ATP + CDP <-> ADP + CTP | cytosol | 2.7.4.6 | lre:Lreu_0202 | -
Ctp Diphosphohydrolase (Diphosphate-Forming) | CTP + H2O -> PPi + CMP + 2 H+ | cytosol | 3.6.1.-, 3.6.1.65, 3.6.1.8 | rhi:NGR_c13030 | -
Utp:Ammonia Ligase (Adp-Forming) | ATP + NH3 + UTP -> ADP + Phosphate + CTP + 2 H+ | cytosol | 6.3.4.2 | lre:Lreu_0230 | -
ATP:UDP phosphotransferase | ATP + UDP <-> ADP + UTP | cytosol | 2.7.4.6 | lre:Lreu_0202 | -
Uridine triphosphate pyrophosphohydrolase | H2O + UTP -> PPi + 2 H+ + UMP | cytosol | 3.6.1.19, 3.6.1.8 | rhi:NGR_c13030 | -
ODCase | Orotidylic acid + H+ -> CO2 + UMP | cytosol | 4.1.1.23 | lre:Lreu_0126 | -
5'-Nucleotidase (Dcmp) | dCMP + H2O -> Deoxycytidine + Phosphate | cytosol | 3.1.3.-, 3.1.3.5 | pow:IJ21_38440 or bana:BARAN1_0251 or lre:Lreu_1029 | -
Cytidylate Kinase | ATP + CMP + H+ <-> ADP + CDP | cytosol | 2.7.4.14, 2.7.4.25 | lre:Lreu_0762 | -
Atp:2'-Deoxy-5-Hydroxymethylcytidine-5'-Diphosphate Phosphotransferase | 2'-Deoxy-5-hydroxymethylcytidine-5'-diphosphate + ATP <-> 2'-Deoxy-5-hydroxymethylcytidine-5'-triphosphate + ADP | cytosol | 2.7.4.6 | lre:Lreu_0202 | -
Cytidine-5'-Monophosphate Phosphohydrolase | H2O + CMP -> Phosphate + Cytidine | cytosol | 3.1.3.5, 3.1.3.91 | bana:BARAN1_0251 or lre:Lreu_1029 | -
(Z)-3-ureidoacrylate-peracid amidohydrolase | (2Z)-3-(carbamoylamino)prop-2-eneperoxoic acid + H2O <-> (2Z)-3-aminoprop-2-eneperoxoic acid + H+ + Carbamate | cytosol | 3.5.1.-, 3.5.1.110 | nfn:NFRAN_0039 | -
Ureidoacrylate Amidohydrolase | (2Z)-3-(carbamoylamino)prop-2-enoate + H2O -> (2Z)-3-aminoprop-2-enoate + H+ + Carbamate | cytosol | 3.5.1.110 | nfn:NFRAN_0039 | -
Udpglucose Pyrophosphohydrolase | H2O + UDP-glucose -> 2 H+ + Glucose-1-phosphate + UMP | cytosol | 3.6.1.45, 3.6.1.8, 3.6.1.9 | rhi:NGR_c13030 | -